A KEGG organism pathway
Organism: Limnoglobus roseus (Prokaryotes > Bacteria > Planctomycetota > Limnoglobus) (part 2 of 8)
Derived from the reference map by orthology, which does not show that the pathway is active here.

Reaction sequence 10
(1) L-Glutamyl-tRNA(Glu) <=> (S)-4-Amino-5-oxopentanoate. Reaction R04109 (PX52LOC_02063), as in step 2 of reaction sequence 6.
(2) (S)-4-Amino-5-oxopentanoate <=> 5-Aminolevulinate. Reaction R02272 (PX52LOC_04158, PX52LOC_05277), as in step 3 of reaction sequence 6.
(3) 5-Aminolevulinate <=> Porphobilinogen. Reaction R00036 (PX52LOC_00694), as in step 4 of reaction sequence 6.
(4) Porphobilinogen <=> Hydroxymethylbilane. Reaction R00084 (PX52LOC_03085), as in step 5 of reaction sequence 6.
(5) Hydroxymethylbilane <=> Uroporphyrinogen III. Reaction R03165 (cobA_2), as in step 6 of reaction sequence 6.
(6) Uroporphyrinogen III <=> Precorrin 2. 2 S-Adenosyl-L-methionine + Uroporphyrinogen III <=> 2 S-Adenosyl-L-homocysteine + Precorrin 2 (R03194, EC 2.1.1.107). Catalysed by uroporphyrin-III C-methyltransferase: cobA_1 (PX52LOC_00368); uroporphyrinogen III methyltransferase / synthase: cobA_2.
(7) Precorrin 2 <=> Sirohydrochlorin. Precorrin 2 + NAD+ <=> Sirohydrochlorin + NADH + H+ (R03947, EC 1.3.1.76). Catalysed by precorrin-2 dehydrogenase: PX52LOC_02061.
(8) Sirohydrochlorin <=> Siroheme. Siroheme + 2 H+ <=> Fe2+ + Sirohydrochlorin (R02864, EC 4.99.1.4). Catalysed by sirohydrochlorin ferrochelatase: PX52LOC_02260.

Reaction sequence 11
(1) GTP <=> Formamidopyrimidine nucleoside triphosphate. GTP + H2O <=> Formamidopyrimidine nucleoside triphosphate (R00428, EC 3.5.4.16). Catalysed by GTP cyclohydrolase IA: folE (PX52LOC_01361).
(2) Formamidopyrimidine nucleoside triphosphate <=> 2,5-Diaminopyrimidine nucleoside triphosphate. Formamidopyrimidine nucleoside triphosphate + H2O <=> 2,5-Diaminopyrimidine nucleoside triphosphate + Formate (R05046, EC 3.5.4.16). Catalysed by GTP cyclohydrolase IA: folE.
(3) 2,5-Diaminopyrimidine nucleoside triphosphate <=> 2,5-Diamino-6-(5'-triphosphoryl-3',4'-trihydroxy-2'-oxopentyl)-amino-4-oxopyrimidine (R05048, EC 3.5.4.16). Catalysed by GTP cyclohydrolase IA: folE.
(4) 2,5-Diamino-6-(5'-triphosphoryl-3',4'-trihydroxy-2'-oxopentyl)-amino-4-oxopyrimidine <=> 7,8-Dihydroneopterin 3'-triphosphate. 7,8-Dihydroneopterin 3'-triphosphate + H2O <=> 2,5-Diamino-6-(5'-triphosphoryl-3',4'-trihydroxy-2'-oxopentyl)-amino-4-oxopyrimidine (R04639, EC 3.5.4.16). Catalysed by GTP cyclohydrolase IA: folE.
(5) 7,8-Dihydroneopterin 3'-triphosphate <=> 6-Carboxy-5,6,7,8-tetrahydropterin. 7,8-Dihydroneopterin 3'-triphosphate + H2O <=> 6-Carboxy-5,6,7,8-tetrahydropterin + Acetaldehyde + Triphosphate (R09959, EC 4.1.2.50). Catalysed by 6-pyruvoyltetrahydropterin/6-carboxytetrahydropterin synthase: PX52LOC_02777, PX52LOC_03125.
(6) 6-Carboxy-5,6,7,8-tetrahydropterin <=> 7-Carboxy-7-carbaguanine. 6-Carboxy-5,6,7,8-tetrahydropterin <=> 7-Carboxy-7-carbaguanine + Ammonia (R10002, EC 4.3.99.3). Catalysed by 7-carboxy-7-deazaguanine synthase: PX52LOC_02658.
(7) 7-Carboxy-7-carbaguanine <=> 7-Cyano-7-carbaguanine. 2 ATP + Ammonia + 7-Carboxy-7-carbaguanine <=> 2 AMP + 2 Diphosphate + 7-Cyano-7-carbaguanine (R09978, EC 6.3.4.20). Catalysed by 7-cyano-7-deazaguanine synthase: queC_1 (PX52LOC_00219), PX52LOC_03123.
(8) 7-Cyano-7-carbaguanine <=> 7-Aminomethyl-7-carbaguanine. 7-Aminomethyl-7-carbaguanine + 2 NADP+ <=> 7-Cyano-7-carbaguanine + 2 NADPH + 2 H+ (R07605, EC 1.7.1.13). Catalysed by 7-cyano-7-deazaguanine reductase: PX52LOC_00218.

Reaction sequence 12
(1) Phosphoenolpyruvate + D-Erythrose 4-phosphate <=> 2-Dehydro-3-deoxy-D-arabino-heptonate 7-phosphate. Phosphoenolpyruvate + D-Erythrose 4-phosphate + H2O <=> 2-Dehydro-3-deoxy-D-arabino-heptonate 7-phosphate + Orthophosphate (R01826, EC 2.5.1.54). Catalysed by 3-deoxy-7-phosphoheptulonate synthase: PX52LOC_03428; 3-deoxy-7-phosphoheptulonate synthase: aroF (PX52LOC_04233), PX52LOC_08149.
(2) 2-Dehydro-3-deoxy-D-arabino-heptonate 7-phosphate <=> 3-Dehydroquinate. 2-Dehydro-3-deoxy-D-arabino-heptonate 7-phosphate <=> 3-Dehydroquinate + Orthophosphate (R03083, EC 4.2.3.4). Catalysed by 3-dehydroquinate synthase: aroB (PX52LOC_02695).
(3) 3-Dehydroquinate <=> 3-Dehydroshikimate. 3-Dehydroquinate <=> 3-Dehydroshikimate + H2O (R03084, EC 4.2.1.10). Catalysed by 3-dehydroquinate dehydratase / shikimate dehydrogenase: PX52LOC_02783.
(4) 3-Dehydroshikimate <=> Shikimate. Shikimate + NADP+ <=> 3-Dehydroshikimate + NADPH + H+ (R02413, EC 1.1.1.25). Catalysed by 3-dehydroquinate dehydratase / shikimate dehydrogenase: PX52LOC_02783.
(5) Shikimate <=> Shikimate 3-phosphate. ATP + Shikimate <=> ADP + Shikimate 3-phosphate (R02412, EC 2.7.1.71). Catalysed by shikimate kinase: PX52LOC_02782.
(6) Shikimate 3-phosphate <=> 5-O-(1-Carboxyvinyl)-3-phosphoshikimate. Phosphoenolpyruvate + Shikimate 3-phosphate <=> Orthophosphate + 5-O-(1-Carboxyvinyl)-3-phosphoshikimate (R03460, EC 2.5.1.19). Catalysed by 3-phosphoshikimate 1-carboxyvinyltransferase: aroA (PX52LOC_01287).
(7) 5-O-(1-Carboxyvinyl)-3-phosphoshikimate <=> Chorismate. 5-O-(1-Carboxyvinyl)-3-phosphoshikimate <=> Chorismate + Orthophosphate (R01714, EC 4.2.3.5). Catalysed by chorismate synthase: PX52LOC_05195.

Reaction sequence 13
(1) Glycerone phosphate <=> D-Glyceraldehyde 3-phosphate. D-Glyceraldehyde 3-phosphate <=> Glycerone phosphate (R01015, EC 5.3.1.1). Catalysed by triosephosphate isomerase (TIM): PX52LOC_04232.
(2) D-Glyceraldehyde 3-phosphate <=> 3-Phospho-D-glyceroyl phosphate. D-Glyceraldehyde 3-phosphate + Orthophosphate + NAD+ <=> 3-Phospho-D-glyceroyl phosphate + NADH + H+ (R01061, EC 1.2.1.12). Catalysed by glyceraldehyde 3-phosphate dehydrogenase (phosphorylating): PX52LOC_01074.
(3) 3-Phospho-D-glyceroyl phosphate <=> 3-Phospho-D-glycerate. ATP + 3-Phospho-D-glycerate <=> ADP + 3-Phospho-D-glyceroyl phosphate (R01512, EC 2.7.2.3). Catalysed by phosphoglycerate kinase: pgk (PX52LOC_01073).
(4) 3-Phospho-D-glycerate <=> 2-Phospho-D-glycerate. 2-Phospho-D-glycerate <=> 3-Phospho-D-glycerate (R01518, EC 5.4.2.12). Catalysed by 2,3-bisphosphoglycerate-independent phosphoglycerate mutase: PX52LOC_01457, PX52LOC_08202.
(5) 2-Phospho-D-glycerate <=> Phosphoenolpyruvate. 2-Phospho-D-glycerate <=> Phosphoenolpyruvate + H2O (R00658, EC 4.2.1.11). Catalysed by enolase 1/2/3: PX52LOC_07155.
(6) Phosphoenolpyruvate <=> Pyruvate. ATP + Pyruvate <=> ADP + Phosphoenolpyruvate (R00200, EC 2.7.1.40). Catalysed by pyruvate kinase: pyk (PX52LOC_07406).

Reaction sequence 14 (genes listed for only part of it)
(1) Geranylgeranyl diphosphate <=> Prephytoene diphosphate. 2 Geranylgeranyl diphosphate <=> Diphosphate + Prephytoene diphosphate (R02065, EC 2.5.1.32). Catalysed by 15-cis-phytoene synthase: PX52LOC_07201.
(2) Prephytoene diphosphate <=> 15-cis-Phytoene. Prephytoene diphosphate <=> Diphosphate + 15-cis-Phytoene (R04218, EC 2.5.1.32). Catalysed by 15-cis-phytoene synthase: PX52LOC_07201.
(3) 15-cis-Phytoene <=> 15,9'-dicis-Phytofluene. Reaction R09653. No gene is listed for this step.
(4) 15,9'-dicis-Phytofluene <=> 9,15,9'-tricis-zeta-Carotene. Reaction R09654. No gene is listed for this step.
(5) 9,15,9'-tricis-zeta-Carotene <=> 9,9'-dicis-zeta-Carotene. Reaction R09655. No gene is listed for this step.
(6) 9,9'-dicis-zeta-Carotene <=> 7,9,9'-tricis-Neurosporene. Reaction R09656. No gene is listed for this step.
(7) 7,9,9'-tricis-Neurosporene <=> 7,9,7',9'-tetracis-Lycopene. Reaction R09658. No gene is listed for this step.
(8) 7,9,7',9'-tetracis-Lycopene <=> Lycopene. Reaction R07512. No gene is listed for this step.
(9) From the product of step 2: 15-cis-Phytoene <=> all-trans-Phytofluene. 15-cis-Phytoene + Acceptor <=> all-trans-Phytofluene + Reduced acceptor (R09692, EC 1.3.99.28, 1.3.99.29, 1.3.99.31). Catalysed by phytoene desaturase: PX52LOC_03044.
(10) all-trans-Phytofluene <=> all-trans-zeta-Carotene. all-trans-Phytofluene + Acceptor <=> all-trans-zeta-Carotene + Reduced acceptor (R04787, EC 1.3.99.28, 1.3.99.29, 1.3.99.31). Catalysed by phytoene desaturase: PX52LOC_03044.
(11) all-trans-zeta-Carotene <=> all-trans-Neurosporene. all-trans-zeta-Carotene + Reduced acceptor + Oxygen <=> all-trans-Neurosporene + 2 H2O + Acceptor (R04798, EC 1.3.99.26, 1.3.99.28, 1.3.99.31). Catalysed by phytoene desaturase: PX52LOC_03044.
(12) all-trans-Neurosporene <=> Lycopene. all-trans-Neurosporene + Reduced acceptor + Oxygen <=> Lycopene + Acceptor + 2 H2O (R04800, EC 1.3.99.26, 1.3.99.31). Catalysed by phytoene desaturase: PX52LOC_03044.

Reaction sequence 15
(1) D-Glucose 1-phosphate <=> ADP-glucose. ATP + D-Glucose 1-phosphate <=> Diphosphate + ADP-glucose (R00948, EC 2.7.7.27). Catalysed by glucose-1-phosphate adenylyltransferase: PX52LOC_02050, PX52LOC_05996.
(2) ADP-glucose <=> Amylose. ADP-glucose + Amylose <=> ADP + Amylose (R02421, EC 2.4.1.21). Catalysed by starch synthase: PX52LOC_00407.
(3) Amylose <=> Starch (R02110, EC 2.4.1.18). Catalysed by 1,4-alpha-glucan branching enzyme: PX52LOC_07120.
(4) Starch <=> Maltodextrin. Starch + n H2O <=> (n+1) Maltodextrin (R11261, EC 3.2.1.68). Catalysed by isoamylase: PX52LOC_01078, PX52LOC_06830.
(5) Maltodextrin <=> 1-alpha-D-[(1->4)-alpha-D-Glucosyl](n-1)-alpha-D-glucopyranoside (R01824, EC 5.4.99.15). Catalysed by (1->4)-alpha-D-glucan 1-alpha-D-glucosylmutase: treY (PX52LOC_03575).
(6) 1-alpha-D-[(1->4)-alpha-D-Glucosyl](n-1)-alpha-D-glucopyranoside <=> alpha,alpha-Trehalose. 1-alpha-D-[(1->4)-alpha-D-Glucosyl](n-1)-alpha-D-glucopyranoside + H2O <=> alpha,alpha-Trehalose + Maltodextrin (R11256, EC 3.2.1.141). Catalysed by maltooligosyltrehalose trehalohydrolase: PX52LOC_06826.

Reaction sequence 16
(1) Ammonia <=> L-Glutamine. ATP + L-Glutamate + Ammonia <=> ADP + Orthophosphate + L-Glutamine (R00253, EC 6.3.1.2). Catalysed by glutamine synthetase: glnA (PX52LOC_00090), PX52LOC_02610.
(2) L-Glutamine <=> Carbamoyl phosphate. 2 ATP + L-Glutamine + HCO3- + H2O <=> 2 ADP + Orthophosphate + L-Glutamate + Carbamoyl phosphate (R00575, EC 6.3.5.5). Catalysed by carbamoyl-phosphate synthase large subunit: carB_1 (PX52LOC_00793); carbamoyl-phosphate synthase small subunit: PX52LOC_07082.
(3) Carbamoyl phosphate <=> L-Citrulline. Carbamoyl phosphate + L-Ornithine <=> Orthophosphate + L-Citrulline (R01398, EC 2.1.3.3). Catalysed by ornithine carbamoyltransferase: argF (PX52LOC_03530).
(4) L-Citrulline <=> N-(L-Arginino)succinate. ATP + L-Citrulline + L-Aspartate <=> AMP + Diphosphate + N-(L-Arginino)succinate (R01954, EC 6.3.4.5). Catalysed by argininosuccinate synthase: argG (PX52LOC_06036).
(5) N-(L-Arginino)succinate <=> L-Arginine. N-(L-Arginino)succinate <=> Fumarate + L-Arginine (R01086, EC 4.3.2.1). Catalysed by argininosuccinate lyase: argH (PX52LOC_02927).
(6) L-Arginine <=> CO2 + Ammonia. L-Arginine + 2 H2O <=> L-Ornithine + CO2 + 2 Ammonia (R13308, EC 3.5.3.27). Catalysed by arginine dihydrolase: PX52LOC_04469.

Reaction sequence 17
(1) L-Glutamate <=> N-Acetyl-L-glutamate. Acetyl-CoA + L-Glutamate <=> CoA + N-Acetyl-L-glutamate (R00259, EC 2.3.1.1). Catalysed by glutamate N-acetyltransferase / amino-acid N-acetyltransferase: PX52LOC_00576; amino-acid N-acetyltransferase: argA (PX52LOC_06020).
(2) N-Acetyl-L-glutamate <=> N-Acetyl-L-glutamate 5-phosphate. ATP + N-Acetyl-L-glutamate <=> ADP + N-Acetyl-L-glutamate 5-phosphate (R02649, EC 2.7.2.8). Catalysed by acetylglutamate kinase: argB (PX52LOC_03528).
(3) N-Acetyl-L-glutamate 5-phosphate <=> N-Acetyl-L-glutamate 5-semialdehyde. N-Acetyl-L-glutamate 5-semialdehyde + Orthophosphate + NADP+ <=> N-Acetyl-L-glutamate 5-phosphate + NADPH + H+ (R03443, EC 1.2.1.38). Catalysed by N-acetyl-gamma-glutamyl-phosphate reductase: PX52LOC_06602.
(4) N-Acetyl-L-glutamate 5-semialdehyde <=> N-Acetylornithine. N-Acetylornithine + 2-Oxoglutarate <=> N-Acetyl-L-glutamate 5-semialdehyde + L-Glutamate (R02283, EC 2.6.1.11). Catalysed by acetylornithine/N-succinyldiaminopimelate aminotransferase: PX52LOC_03529.
(5) N-Acetylornithine <=> L-Ornithine. N-Acetylornithine + L-Glutamate <=> L-Ornithine + N-Acetyl-L-glutamate (R02282, EC 2.3.1.35). Catalysed by glutamate N-acetyltransferase / amino-acid N-acetyltransferase: PX52LOC_00576.

Reaction sequence 18
(1) IMP <=> Xanthosine 5'-phosphate. IMP + NAD+ + H2O <=> Xanthosine 5'-phosphate + NADH + H+ (R01130, EC 1.1.1.205). Catalysed by IMP dehydrogenase: PX52LOC_03026.
(2) Xanthosine 5'-phosphate <=> GMP. ATP + Xanthosine 5'-phosphate + Ammonia <=> AMP + Diphosphate + GMP (R01230, EC 6.3.5.2). Catalysed by GMP synthase (glutamine-hydrolysing): PX52LOC_01451. Alternatively: ATP + Xanthosine 5'-phosphate + L-Glutamine + H2O <=> AMP + Diphosphate + GMP + L-Glutamate (R01231, EC 6.3.5.2). Catalysed by GMP synthase (glutamine-hydrolysing): PX52LOC_01451.
(3) GMP <=> GDP. ATP + GMP <=> ADP + GDP (R00332, EC 2.7.4.8). Catalysed by guanylate kinase: PX52LOC_04229.
(4) GDP <=> GTP. ATP + GDP <=> ADP + GTP (R00330, EC 2.7.4.6). Catalysed by nucleoside-diphosphate kinase: PX52LOC_01058.

Reaction sequence 19
(1) UMP <=> UDP. ATP + UMP <=> ADP + UDP (R00158, EC 2.7.4.22). Catalysed by uridylate kinase: PX52LOC_06612.
(2) UDP <=> UTP. ATP + UDP <=> ADP + UTP (R00156, EC 2.7.4.6). Catalysed by nucleoside-diphosphate kinase: PX52LOC_01058.
(3) UTP <=> CTP. ATP + UTP + Ammonia <=> ADP + Orthophosphate + CTP (R00571, EC 6.3.4.2). Catalysed by CTP synthase: pyrG (PX52LOC_06051). Alternatively: ATP + UTP + L-Glutamine + H2O <=> ADP + Orthophosphate + CTP + L-Glutamate (R00573, EC 6.3.4.2). Catalysed by CTP synthase: pyrG.
(4) CTP <=> CDP. ATP + CDP <=> ADP + CTP (R00570, EC 2.7.4.6). Catalysed by nucleoside-diphosphate kinase: PX52LOC_01058.

Reaction sequence 20
(1) Sedoheptulose 7-phosphate <=> D-glycero-beta-D-manno-Heptose 7-phosphate (R05645, EC 5.3.1.28). Catalysed by D-sedoheptulose 7-phosphate isomerase: PX52LOC_08156.
(2) D-glycero-beta-D-manno-Heptose 7-phosphate <=> D-glycero-beta-D-manno-Heptose 1,7-bisphosphate. ATP + D-glycero-beta-D-manno-Heptose 7-phosphate <=> ADP + D-glycero-beta-D-manno-Heptose 1,7-bisphosphate (R05646, EC 2.7.1.167). Catalysed by D-glycero-beta-D-manno-heptose-7-phosphate kinase: rfaE1 (PX52LOC_08095).
(3) D-glycero-beta-D-manno-Heptose 1,7-bisphosphate <=> D-glycero-beta-D-manno-Heptose 1-phosphate. D-glycero-beta-D-manno-Heptose 1,7-bisphosphate + H2O <=> D-glycero-beta-D-manno-Heptose 1-phosphate + Orthophosphate (R05647, EC 3.1.3.82). Catalysed by D-glycero-D-manno-heptose 1,7-bisphosphate phosphatase: PX52LOC_08096.
(4) D-glycero-beta-D-manno-Heptose 1-phosphate <=> ADP-D-glycero-beta-D-manno-heptose. ATP + D-glycero-beta-D-manno-Heptose 1-phosphate <=> Diphosphate + ADP-D-glycero-beta-D-manno-heptose (R05644, EC 2.7.7.70). Catalysed by D-glycero-beta-D-manno-heptose 1-phosphate adenylyltransferase: rfaE2 (PX52LOC_03499), PX52LOC_08097.
(5) ADP-D-glycero-beta-D-manno-heptose <=> ADP-L-glycero-beta-D-manno-heptose (R05176, EC 5.1.3.20). Catalysed by ADP-L-glycero-D-manno-heptose 6-epimerase: PX52LOC_02115.

Reaction sequence 21
(1) L-Aspartate <=> Iminoaspartate. L-Aspartate + Oxygen <=> Iminoaspartate + Hydrogen peroxide (R00481, EC 1.4.3.16). Catalysed by L-aspartate oxidase: nadB (PX52LOC_05280).
(2) Iminoaspartate <=> Quinolinate. Quinolinate + 2 H2O + Orthophosphate <=> Iminoaspartate + Glycerone phosphate (R04292, EC 2.5.1.72). Catalysed by quinolinate synthase: PX52LOC_04341.
(3) Quinolinate <=> Nicotinate D-ribonucleotide. Nicotinate D-ribonucleotide + Diphosphate + CO2 <=> Quinolinate + 5-Phospho-alpha-D-ribose 1-diphosphate (R03348, EC 2.4.2.19). Catalysed by nicotinate-nucleotide pyrophosphorylase (carboxylating): PX52LOC_03955.
(4) Nicotinate D-ribonucleotide <=> Deamino-NAD+. ATP + Nicotinate D-ribonucleotide <=> Diphosphate + Deamino-NAD+ (R03005, EC 2.7.7.1, 2.7.7.18). Catalysed by nicotinate-nucleotide adenylyltransferase: nadD (PX52LOC_02236); HTH-type transcriptional regulator, transcriptional repressor of NAD biosynthesis genes: PX52LOC_01558.
(5) Deamino-NAD+ <=> NAD+. ATP + Deamino-NAD+ + L-Glutamine + H2O <=> AMP + Diphosphate + NAD+ + L-Glutamate (R00257, EC 6.3.5.1). Catalysed by NAD+ synthase (glutamine-hydrolysing): PX52LOC_07096.

Reaction sequence 22
(1) L-Valine <=> 3-Methyl-2-oxobutanoic acid. Reaction R01214 (PX52LOC_02721, ilvE_2), as in step 5 of reaction sequence 4.
(2) 3-Methyl-2-oxobutanoic acid <=> 2-Dehydropantoate. 5,10-Methylenetetrahydrofolate + 3-Methyl-2-oxobutanoic acid + H2O <=> Tetrahydrofolate + 2-Dehydropantoate (R01226, EC 2.1.2.11). Catalysed by 3-methyl-2-oxobutanoate hydroxymethyltransferase: panB (PX52LOC_02903).
(3) 2-Dehydropantoate <=> (R)-Pantoate. (R)-Pantoate + NADP+ <=> 2-Dehydropantoate + NADPH + H+ (R02472, EC 1.1.1.169). Catalysed by 2-dehydropantoate 2-reductase: PX52LOC_07485.
(4) New starting compound: L-Aspartate <=> beta-Alanine. L-Aspartate <=> beta-Alanine + CO2 (R00489, EC 4.1.1.11). Catalysed by aspartate 1-decarboxylase: PX52LOC_06862.
(5) (R)-Pantoate + beta-Alanine <=> Pantothenate. ATP + (R)-Pantoate + beta-Alanine <=> AMP + Diphosphate + Pantothenate (R02473, EC 6.3.2.1). Catalysed by pantoate--beta-alanine ligase: PX52LOC_00459.

Reaction sequence 23
(1) Sulfate <=> Adenylyl sulfate. ATP + Sulfate <=> Diphosphate + Adenylyl sulfate (R00529, EC 2.7.7.4). Catalysed by bifunctional enzyme CysN/CysC: PX52LOC_01566; sulfate adenylyltransferase subunit 2: PX52LOC_01565.
(2) Adenylyl sulfate <=> 3'-Phosphoadenylyl sulfate. ATP + Adenylyl sulfate <=> ADP + 3'-Phosphoadenylyl sulfate (R00509, EC 2.7.1.25). Catalysed by adenylylsulfate kinase: PX52LOC_05048; bifunctional enzyme CysN/CysC: PX52LOC_01566.
(3) 3'-Phosphoadenylyl sulfate <=> Sulfite. Thioredoxin + 3'-Phosphoadenylyl sulfate <=> Thioredoxin disulfide + Sulfite + Adenosine 3',5'-bisphosphate (R02021, EC 1.8.4.8). Catalysed by phosphoadenosine phosphosulfate reductase: PX52LOC_02751.
(4) Sulfite <=> Hydrogen sulfide. Hydrogen sulfide + 3 NADP+ + 3 H2O <=> Sulfite + 3 NADPH + 3 H+ (R00858, EC 1.8.1.2). Catalysed by sulfite reductase (NADPH) flavoprotein alpha-component: PX52LOC_07456. Alternatively: Hydrogen sulfide + 6 Oxidized ferredoxin + 3 H2O <=> Sulfite + 6 Reduced ferredoxin + 6 H+ (R00859, EC 1.8.7.1). Catalysed by sulfite reductase (ferredoxin): PX52LOC_05109.

Reaction sequence 24
(1) GTP <=> (8S)-3',8-Cyclo-7,8-dihydroguanosine 5'-triphosphate. GTP + S-Adenosyl-L-methionine + Reduced acceptor <=> (8S)-3',8-Cyclo-7,8-dihydroguanosine 5'-triphosphate + 5'-Deoxyadenosine + L-Methionine + Acceptor (R09394, EC 4.1.99.22). Catalysed by GTP 3',8-cyclase: moaA (PX52LOC_01793).
(2) (8S)-3',8-Cyclo-7,8-dihydroguanosine 5'-triphosphate <=> Precursor Z. (8S)-3',8-Cyclo-7,8-dihydroguanosine 5'-triphosphate + H2O <=> Precursor Z + Diphosphate (R11372, EC 4.6.1.17). Catalysed by cyclic pyranopterin monophosphate synthase: moaC (PX52LOC_02587).
(3) Precursor Z <=> Molybdopterin. Precursor Z + 2 Thiocarboxy-[sulfur-carrier protein] <=> Molybdopterin + 2 Sulfur-carrier protein (R09395, EC 2.8.1.12). Catalysed by molybdopterin synthase catalytic subunit: PX52LOC_01364.
(4) Molybdopterin <=> Adenylated molybdopterin. ATP + Molybdopterin <=> Diphosphate + Adenylated molybdopterin (R09726, EC 2.7.7.75). Catalysed by molybdopterin adenylyltransferase: PX52LOC_00349.
(5) Adenylated molybdopterin <=> Molybdoenzyme molybdenum cofactor. Adenylated molybdopterin + Molybdate <=> Molybdoenzyme molybdenum cofactor + AMP + H2O (R09735, EC 2.10.1.1). Catalysed by molybdopterin molybdotransferase: PX52LOC_00702.

Reaction sequence 25
(1) D-Fructose 6-phosphate <=> D-Mannose 6-phosphate. D-Mannose 6-phosphate <=> D-Fructose 6-phosphate (R00772, EC 5.3.1.8). Catalysed by mannose-6-phosphate isomerase: PX52LOC_03227.
(2) D-Mannose 6-phosphate <=> D-Mannose 1-phosphate (R01818, EC 5.4.2.8). Catalysed by phosphomannomutase: glmM (PX52LOC_05281).
(3) D-Mannose 1-phosphate <=> GDP-mannose. GTP + D-Mannose 1-phosphate <=> Diphosphate + GDP-mannose (R00885, EC 2.7.7.13). Catalysed by mannose-1-phosphate guanylyltransferase: PX52LOC_05850.
(4) GDP-mannose <=> GDP-4-dehydro-6-deoxy-D-mannose. GDP-mannose <=> GDP-4-dehydro-6-deoxy-D-mannose + H2O (R00888, EC 4.2.1.47). Catalysed by GDPmannose 4,6-dehydratase: gmd (PX52LOC_03148).
(5) GDP-4-dehydro-6-deoxy-D-mannose <=> GDP-4-amino-4,6-dideoxy-alpha-D-mannose. GDP-4-amino-4,6-dideoxy-alpha-D-mannose + 2-Oxoglutarate <=> GDP-4-dehydro-6-deoxy-D-mannose + L-Glutamate (R10460, EC 2.6.1.102). Catalysed by perosamine synthetase: PX52LOC_02215, PX52LOC_02219.

Reaction sequence 26
(1) L-Methionine <=> S-Adenosyl-L-methionine. Orthophosphate + Diphosphate + S-Adenosyl-L-methionine <=> ATP + L-Methionine + H2O (R00177, EC 2.5.1.6). Catalysed by S-adenosylmethionine synthetase: PX52LOC_06773.
(2) S-Adenosyl-L-methionine <=> S-Adenosyl-L-homocysteine. S-Adenosyl-L-methionine + DNA cytosine <=> S-Adenosyl-L-homocysteine + 5-Methylcytosine in DNA (R04858, EC 2.1.1.37). Catalysed by DNA (cytosine-5)-methyltransferase 1: PX52LOC_06421.
(3) S-Adenosyl-L-homocysteine <=> L-Homocysteine. S-Adenosyl-L-homocysteine + H2O <=> Adenosine + L-Homocysteine (R00192, EC 3.13.2.1). Catalysed by adenosylhomocysteinase: PX52LOC_08071.
(4) L-Serine + L-Homocysteine <=> L-Cystathionine. L-Serine + L-Homocysteine <=> L-Cystathionine + H2O (R01290, EC 4.2.1.22). Catalysed by cystathionine beta-synthase: PX52LOC_03294, PX52LOC_04086.

Reaction sequence 27
(1) IMP <=> N6-(1,2-Dicarboxyethyl)-AMP. GTP + IMP + L-Aspartate <=> GDP + Orthophosphate + N6-(1,2-Dicarboxyethyl)-AMP (R01135, EC 6.3.4.4). Catalysed by adenylosuccinate synthase: PX52LOC_05467.
(2) N6-(1,2-Dicarboxyethyl)-AMP <=> AMP. N6-(1,2-Dicarboxyethyl)-AMP <=> Fumarate + AMP (R01083, EC 4.3.2.2). Catalysed by adenylosuccinate lyase: PX52LOC_07262.
(3) AMP <=> ADP. ATP + AMP <=> 2 ADP (R00127, EC 2.7.4.3). Catalysed by adenylate kinase: PX52LOC_02121.
(4) ADP <=> ATP. ATP + NDP <=> ADP + Nucleoside triphosphate (R00331, EC 2.7.4.6). Catalysed by nucleoside-diphosphate kinase: PX52LOC_01058.

Reaction sequence 28
(1) D-Ribulose 5-phosphate <=> D-Arabinose 5-phosphate. D-Arabinose 5-phosphate <=> D-Ribulose 5-phosphate (R01530, EC 5.3.1.13). Catalysed by arabinose-5-phosphate isomerase: PX52LOC_00813.
(2) D-Arabinose 5-phosphate <=> 3-Deoxy-D-manno-octulosonate 8-phosphate. 3-Deoxy-D-manno-octulosonate 8-phosphate + Orthophosphate <=> Phosphoenolpyruvate + D-Arabinose 5-phosphate + H2O (R03254, EC 2.5.1.55). Catalysed by 2-dehydro-3-deoxyphosphooctonate aldolase (KDO 8-P synthase): PX52LOC_03543.
(3) 3-Deoxy-D-manno-octulosonate 8-phosphate <=> 3-Deoxy-D-manno-octulosonate. 3-Deoxy-D-manno-octulosonate 8-phosphate + H2O <=> 3-Deoxy-D-manno-octulosonate + Orthophosphate (R03350, EC 3.1.3.45). Catalysed by 3-deoxy-D-manno-octulosonate 8-phosphate phosphatase (KDO 8-P phosphatase): PX52LOC_00814.
(4) 3-Deoxy-D-manno-octulosonate <=> CMP-3-deoxy-D-manno-octulosonate. CTP + 3-Deoxy-D-manno-octulosonate <=> Diphosphate + CMP-3-deoxy-D-manno-octulosonate (R03351, EC 2.7.7.38). Catalysed by 3-deoxy-manno-octulosonate cytidylyltransferase (CMP-KDO synthetase): PX52LOC_06050.

Reaction sequence 29
(1) Pantothenate <=> D-4'-Phosphopantothenate. ATP + Pantothenate <=> ADP + D-4'-Phosphopantothenate (R03018, EC 2.7.1.33). Catalysed by type III pantothenate kinase: PX52LOC_06026.
(2) D-4'-Phosphopantothenate <=> (R)-4'-Phosphopantothenoyl-L-cysteine. CTP + D-4'-Phosphopantothenate + L-Cysteine <=> CMP + Diphosphate + (R)-4'-Phosphopantothenoyl-L-cysteine (R04231, EC 6.3.2.5). Catalysed by phosphopantothenate---cysteine ligase (CTP): PX52LOC_02109, PX52LOC_07300.
(3) (R)-4'-Phosphopantothenoyl-L-cysteine <=> Pantetheine 4'-phosphate. (R)-4'-Phosphopantothenoyl-L-cysteine <=> Pantetheine 4'-phosphate + CO2 (R03269, EC 4.1.1.36). Catalysed by phosphopantothenoylcysteine decarboxylase: PX52LOC_02110.
(4) Pantetheine 4'-phosphate <=> Dephospho-CoA. ATP + Pantetheine 4'-phosphate <=> Diphosphate + Dephospho-CoA (R03035, EC 2.7.7.3). Catalysed by pantetheine-phosphate adenylyltransferase: PX52LOC_00620.
(5) Dephospho-CoA <=> CoA. ATP + Dephospho-CoA <=> ADP + CoA (R00130, EC 2.7.1.24). Catalysed by dephospho-CoA kinase: PX52LOC_07417.

Reaction sequence 30
(1) Glycine + Lipoylprotein <=> [Protein]-S8-aminomethyldihydrolipoyllysine + CO2 (R03425, EC 1.4.4.2). Catalysed by glycine cleavage system P protein (glycine dehydrogenase): PX52LOC_03058.
(2) [Protein]-S8-aminomethyldihydrolipoyllysine + Tetrahydrofolate <=> Dihydrolipoylprotein + 5,10-Methylenetetrahydrofolate + Ammonia (R04125, EC 2.1.2.10). Catalysed by glycine cleavage system T protein (aminomethyltransferase): PX52LOC_00065.
(3) Dihydrolipoylprotein <=> Lipoylprotein. Dihydrolipoylprotein + NAD+ <=> Lipoylprotein + NADH + H+ (R03815, EC 1.8.1.4). Catalysed by dihydrolipoyl dehydrogenase: lpdA_1, lpdA_2.
(4) From the substrate of step 2: Glycine + Tetrahydrofolate <=> Ammonia + 5,10-Methylenetetrahydrofolate. Glycine + Tetrahydrofolate + NAD+ <=> 5,10-Methylenetetrahydrofolate + Ammonia + CO2 + NADH + H+ (R01221, EC 1.4.1.27). Catalysed by glycine cleavage system P protein (glycine dehydrogenase): PX52LOC_03058; dihydrolipoyl dehydrogenase: lpdA_1, lpdA_2; glycine cleavage system T protein (aminomethyltransferase): PX52LOC_00065; glycine cleavage system H protein: PX52LOC_00064, PX52LOC_03433.

Reaction sequence 31
(1) Nitrate <=> Nitrite. Nitrite + Acceptor + H2O <=> Nitrate + Reduced acceptor (R00798, EC 1.7.99.-). Catalysed by assimilatory nitrate reductase catalytic subunit: PX52LOC_00361.
(2) Nitrite <=> Ammonia. Ammonia + 2 H2O + 6 Oxidized ferredoxin <=> Nitrite + 6 Reduced ferredoxin + 6 H+ (R00790, EC 1.7.7.1). Catalysed by ferredoxin-nitrite reductase: nirA (PX52LOC_07455). Alternatively: Ammonia + 3 NAD+ + 2 H2O <=> Nitrite + 3 NADH + 3 H+ (R00787, EC 1.7.1.4). Catalysed by nitrite reductase [NAD(P)H] small subunit: PX52LOC_00362; nitrite reductase [NAD(P)H] large subunit: PX52LOC_00360, PX52LOC_00363. Alternatively: Ammonia + 3 NADP+ + 2 H2O <=> Nitrite + 3 NADPH + 3 H+ (R00789, EC 1.7.1.4). Catalysed by nitrite reductase [NAD(P)H] small subunit: PX52LOC_00362; nitrite reductase [NAD(P)H] large subunit: PX52LOC_00360, PX52LOC_00363.

Reaction sequence 32 (genes listed for only part of it)
(1) Acetyl-CoA <=> Malonyl-CoA. ATP + Acetyl-CoA + HCO3- <=> ADP + Orthophosphate + Malonyl-CoA (R00742, EC 6.4.1.2). Catalysed by acetyl-CoA carboxylase, biotin carboxylase subunit: accC (PX52LOC_02058); acetyl-CoA carboxylase carboxyl transferase subunit alpha: PX52LOC_05506; acetyl-CoA carboxylase carboxyl transferase subunit beta: PX52LOC_01072; acetyl-CoA carboxylase biotin carboxyl carrier protein: PX52LOC_02059.
(2) Malonyl-CoA <=> Malonyl-[acyl-carrier protein]. Malonyl-CoA + Acyl-carrier protein <=> CoA + Malonyl-[acyl-carrier protein] (R01626, EC 2.3.1.39). Catalysed by [acyl-carrier-protein] S-malonyltransferase: PX52LOC_06790.
(3) From the substrate of step 1: Acetyl-CoA <=> Acetyl-[acyl-carrier protein]. Reaction R01624. No gene is listed for this step.
(4) Acetyl-[acyl-carrier protein] + Malonyl-[acyl-carrier protein] <=> Acetoacetyl-[acp]. Reaction R04355 (PX52LOC_01277, PX52LOC_01278, PX52LOC_05154, fabF), as in step 1 of reaction sequence 1.
  Alternative to steps 3-4: Acetyl-CoA + Malonyl-[acyl-carrier protein] <=> Acetoacetyl-[acp]. Acetyl-CoA + Malonyl-[acyl-carrier protein] <=> Acetoacetyl-[acp] + CoA + CO2 (R10707, EC 2.3.1.180). Catalysed by 3-oxoacyl-[acyl-carrier-protein] synthase III: PX52LOC_00336, PX52LOC_05612.

Reaction sequence 33
(1) D-Glucose 1-phosphate <=> dTDP-glucose. dTTP + D-Glucose 1-phosphate <=> Diphosphate + dTDP-glucose (R02328, EC 2.7.7.24). Catalysed by glucose-1-phosphate thymidylyltransferase: PX52LOC_03223.
(2) dTDP-glucose <=> dTDP-4-oxo-6-deoxy-D-glucose. dTDP-glucose <=> dTDP-4-oxo-6-deoxy-D-glucose + H2O (R06513, EC 4.2.1.46). Catalysed by dTDP-glucose 4,6-dehydratase: rfbB (PX52LOC_03224), PX52LOC_08176.
(3) dTDP-4-oxo-6-deoxy-D-glucose <=> dTDP-4-dehydro-beta-L-rhamnose (R06514, EC 5.1.3.13). Catalysed by dTDP-4-dehydrorhamnose 3,5-epimerase: PX52LOC_02956.
(4) dTDP-4-dehydro-beta-L-rhamnose <=> dTDP-L-rhamnose. dTDP-L-rhamnose + NADP+ <=> dTDP-4-dehydro-beta-L-rhamnose + NADPH + H+ (R02777, EC 1.1.1.133). Catalysed by dTDP-4-dehydrorhamnose reductase: PX52LOC_02437, PX52LOC_06857.

Reaction sequence 34
(1) Octanoyl-[acp] <=> [Lipoyl-carrier protein E2]-N6-octanoyl-L-lysine. Octanoyl-[acp] + Lipoyl-carrier protein E2 <=> [Lipoyl-carrier protein E2]-N6-octanoyl-L-lysine + Acyl-carrier protein (R12427, EC 2.3.1.181). Catalysed by lipoyl(octanoyl) transferase: PX52LOC_06758.
(2) [Lipoyl-carrier protein E2]-N6-octanoyl-L-lysine <=> Enzyme N6-(dihydrolipoyl)lysine. [Lipoyl-carrier protein E2]-N6-octanoyl-L-lysine + [Fe-S] cluster scaffold protein carrying a [4Fe-4S]2+ cluster + 2 S-Adenosyl-L-methionine + 2 Reduced [2Fe-2S] ferredoxin + 8 H+ <=> Enzyme N6-(dihydrolipoyl)lysine + [Fe-S] cluster scaffold protein + 2 Hydrogen sulfide + 4 Fe2+ + 2 L-Methionine + 2 5'-Deoxyadenosine + 2 Oxidized [2Fe-2S] ferredoxin (R12423, EC 2.8.1.8). Catalysed by lipoyl synthase: lipA (PX52LOC_06757).
(3) From the substrate of step 1: Octanoyl-[acp] <=> [Glycine cleavage system H]-N6-octanoyl-L-lysine. Octanoyl-[acp] + Glycine cleavage system H <=> [Glycine cleavage system H]-N6-octanoyl-L-lysine + Acyl-carrier protein (R12428, EC 2.3.1.181). Catalysed by lipoyl(octanoyl) transferase: PX52LOC_06758; lipoyl(octanoyl) transferase: PX52LOC_01914.
(4) [Glycine cleavage system H]-N6-octanoyl-L-lysine <=> Dihydrolipoylprotein. [Glycine cleavage system H]-N6-octanoyl-L-lysine + [Fe-S] cluster scaffold protein carrying a [4Fe-4S]2+ cluster + 2 S-Adenosyl-L-methionine + 2 Reduced [2Fe-2S] ferredoxin + 8 H+ <=> Dihydrolipoylprotein + [Fe-S] cluster scaffold protein + 2 Hydrogen sulfide + 4 Fe2+ + 2 L-Methionine + 2 5'-Deoxyadenosine + 2 Oxidized [2Fe-2S] ferredoxin (R12424, EC 2.8.1.8). Catalysed by lipoyl synthase: lipA.

Reaction sequence 35
(1) L-Glutamate <=> L-Glutamyl 5-phosphate. ATP + L-Glutamate <=> ADP + L-Glutamyl 5-phosphate (R00239, EC 2.7.2.11). Catalysed by glutamate 5-kinase: proB (PX52LOC_03957).
(2) L-Glutamyl 5-phosphate <=> L-Glutamate 5-semialdehyde. L-Glutamate 5-semialdehyde + Orthophosphate + NADP+ <=> L-Glutamyl 5-phosphate + NADPH + H+ (R03313, EC 1.2.1.41). Catalysed by glutamate-5-semialdehyde dehydrogenase: PX52LOC_04281.
(3) L-Glutamate 5-semialdehyde <=> (S)-1-Pyrroline-5-carboxylate. L-Glutamate 5-semialdehyde <=> (S)-1-Pyrroline-5-carboxylate + H2O (R03314). Non-enzymatic.
(4) (S)-1-Pyrroline-5-carboxylate <=> L-Proline. L-Proline + NADP+ <=> (S)-1-Pyrroline-5-carboxylate + NADPH + H+ (R01251, EC 1.5.1.2). Catalysed by pyrroline-5-carboxylate reductase: proC (PX52LOC_01449).

Reaction sequence 36
(1) Pyruvate + Thiamin diphosphate => 2-(alpha-Hydroxyethyl)thiamine diphosphate. Pyruvate + Thiamin diphosphate <=> 2-(alpha-Hydroxyethyl)thiamine diphosphate + CO2 (R00014, EC 1.2.4.1, 2.2.1.6). Catalysed by pyruvate dehydrogenase E1 component: aceE (PX52LOC_06164); acetolactate synthase I/II/III large subunit: ilvB, PX52LOC_06768; acetolactate synthase I/III small subunit: PX52LOC_05116.
(2) 2-(alpha-Hydroxyethyl)thiamine diphosphate + Enzyme N6-(lipoyl)lysine <=> [Dihydrolipoyllysine-residue acetyltransferase] S-acetyldihydrolipoyllysine + Thiamin diphosphate (R03270, EC 1.2.4.1). Catalysed by pyruvate dehydrogenase E1 component: aceE.

The pathway described above: Metabolic pathways - Limnoglobus roseus
KEGG pathway lrs01100
